One subsystem of AGORA2 Helicobacter pylori Hp P 4c, a genome-scale metabolic model of Helicobacter pylori Hp P 4c, version 2.01: 13 reactions and 12 genes.
Reactions are grouped by the subsystem they have in other AGORA2 strains.

- hydrogen cyanide + 3-mercaptopyruvate → H+ + Pyruvate + thiocyanate in the cytoplasm. 3-Mercaptopyruvate Sulfurtransferase (EC 2.8.1.2), encoded by WP_000376970.1 or WP_001155630.1 or AYS34_RS08075. KEGG R03106; MetaNetX MNXR101422.
- L-Methionine Sulfoxide + Reduced thioredoxin ⇌ H2O + L-methionine + Oxidized thioredoxin in the cytoplasm. L-methionine-S-oxide reductase, reversible (EC 1.8.4.13, 1.8.4.14), encoded by AYS34_RS02200. MetaNetX MNXR83306.
- ATP + H2O + L-methionine → S-Adenosyl-L-methionine + phosphate + Diphosphate in the cytoplasm. Methionine Adenosyltransferase (EC 2.5.1.6), encoded by AYS34_RS02060. Rhea 21083; KEGG R00177; MetaNetX MNXR101407.
- 3 S-Adenosyl-L-methionine ⇌ 3 5-Methylthioadenosine + 4 H+ + Nicotianamine in the cytoplasm. S-adenosyl-L-methionine:S-adenosyl-L-methionine 3-amino-3-carboxypropyltransferase, encoded by WP_001896668.1.
- O-Acetyl-L-serine + Reduced thioredoxin + thiosulfate(2-) ⇌ Acetate + L-cysteine + H+ + Sulfite + Oxidized thioredoxin in the cytoplasm. cysteine synthase (Thiosulfate) (EC 2.5.1.47), encoded by WP_001896668.1. MetaNetX MNXR82091.
- L-cysteine + H2O → Hydrogen sulfide + Ammonium + Pyruvate in the cytoplasm. Cysteine Desulfhydrase (EC 4.4.1.1), encoded by AYS34_RS01625 or WP_001242811.1. MetaNetX MNXR82085.
- O-Acetyl-L-serine + Hydrogen sulfide → Acetate + L-cysteine + H+ in the cytoplasm. cysteine synthase (EC 2.5.1.47), encoded by 992102.3.342_8.peg. MetaNetX MNXR30965.
- 3-mercaptopyruvate + Sulfite → Pyruvate + thiosulfate(2-) in the cytoplasm. 3-Mercaptopyruvate:Cyanide Sulfurtransferase (EC 2.8.1.2), encoded by AYS34_RS08075 or WP_001155630.1 or WP_000376970.1. Rhea 21743; KEGG R03105.
- S-Ribosyl-L-homocysteine → 4,5-dihydroxy-2,3-pentanedione + L-homocysteine in the cytoplasm. S-ribosylhomocysteine cleavage enzyme (EC 4.4.1.21), encoded by AYS34_RS01620. MetaNetX MNXR4623.
- L-homocysteine + L-serine → L-cystathionine + H2O in the cytoplasm. Cystathionine Beta-Synthase (EC 4.2.1.22), encoded by 992102.3.342_8.peg. Rhea 10115; KEGG R01290; MetaNetX MNXR97019.
- L-cystathionine + H2O → 2-Oxobutanoate + L-cysteine + Ammonium in the cytoplasm. Cystathionine G-Lyase (EC 4.4.1.1), encoded by AYS34_RS01625. Rhea 14008; KEGG R01001; MetaNetX MNXR97012.
- Acetyl-CoA + L-serine → O-Acetyl-L-serine + CoA in the cytoplasm. Serine acetyltransferase (EC 2.3.1.30), encoded by 992102.3.1503_1.peg. MetaNetX MNXR4808.
- L-serine → Ammonium + Pyruvate in the cytoplasm. L-Serine Ammonia-Lyase Ec:4.3.1.17, encoded by AYS34_RS01740 and AYS34_RS01740. MetaNetX MNXR84190.

Subsystem: Methionine and cysteine metabolism